Histidine metabolism in [Bacteroides] sp. CAG:927 (metagenomic species pangenome msp_0710)
Subsystem of Gut microbiome atlas model msp_0710, a genome-scale metabolic model of [Bacteroides] sp. CAG:927 (metagenomic species pangenome msp_0710). It holds 5 reactions.
The model file names no subsystems; reactions are grouped by the subsystem or pathway that their identifiers have in BiGG, VMH, KEGG or MetaCyc, so a group may be only a fragment of its pathway.

- H2O + L-histidinol-phosphate => Phosphate + H+ + L-Histidinol in the cytosol. L-Histidinol-phosphate phosphohydrolase (EC 3.1.3.15), no gene assigned.
- 2-Oxoglutarate + L-histidinol-phosphate <=> L-Glutamate + imidazole acetol-phosphate in the cytosol. 5-Amino-2-oxopentanoate:2-oxoglutarate aminotransferase (EC 2.6.1.9), no gene assigned.
- D-erythro-imidazol-glycerol-phosphate => H2O + imidazole acetol-phosphate in the cytosol. D-erythro-1-(Imidazol-4-yl)glycerol 3-phosphate hydro-lyase (EC 4.2.1.19), no gene assigned.
- H2O + Phosphoribosyl-ATP => PPi + Phosphoribosyl-AMP in the cytosol. Phosphoribosyl-ATP pyrophosphohydrolase (EC 3.6.1.31), no gene assigned.
- H2O + Phosphoribosyl-AMP <=> phosphoribosylformiminoaicar-phosphate in the cytosol. 1-(5-phospho-D-ribosyl)-AMP 1,6-hydrolase (EC 3.5.4.19), no gene assigned.